Model Exported from COBRA Toolbox (emilpaulitz/PCM), a genome-scale metabolic model of an organism or community that the file does not name: subsystems with one or two reactions (part 1 of 2)

UMP synthesis
- H2O, water + 2 Adenosine 5-triphosphate + Glutamine + Bicarbonate => 2 Adenosine 5-diphosphate + Orthophosphate + Glutamate + 2 H+, proton + Carbamoyl phosphate in the chloroplast. CBP synthase (EC 6.3.5.5), encoded by ATJea_1G36610 and ATJea_3G36750.

CDP-diacylglycerol synthesis, chloroplast
- H+, proton [chloroplast] + Cytidine triphosphate [chloroplast] + [GP1001] PA(18:1(9Z)/16:0), prokaryotic [chloroplastMembrane] => Diphosphate, Pyrophosphate [chloroplast] + [GP1301] CDP-DG(18:1(9Z)/16:0), prokaryotic [chloroplastMembrane]. CDP-diacylglycerol synthase (EC 2.7.7.41), encoded by ATJea_2G44170.
- H+, proton [chloroplast] + Cytidine triphosphate [chloroplast] + [GP1001] PA(18:1(9Z)/16:0), prokaryotic [chloroplastMembrane] => Diphosphate, Pyrophosphate [chloroplast] + [GP1301] CDP-DG(18:1(9Z)/16:0), prokaryotic [chloroplastMembrane]. CDP-diacylglycerol synthase (EC 2.7.7.41), encoded by ATJea_3G55750.

MetaCyc:geranyl diphosphate biosynthesis
- [PR0101] Isopentenyl_diphosphate + Dimethylallyl_diphosphate => Diphosphate, Pyrophosphate + Geranyl_diphosphate in the chloroplast. dimethylallyltranstransferase_d0 (EC 2.5.1.1), no gene assigned.

lysophosphatidic acid synthesis, chloroplast
- sn-Glycerol 3-phosphate [chloroplast] + [FA0706] 16:0-acp [Hexadecanoyl-[acyl-carrier-protein]] [chloroplast] => holo-[acyl-carrier-protein] [chloroplast] + [GP1005] LPA(16:0/0:0) [chloroplastMembrane]. glycerol 3-phosphate acyltransferase (EC 2.3.1.15), encoded by ATJea_1G38690.
- sn-Glycerol 3-phosphate [chloroplast] + [FA0706] 18:1(9Z)-acp [Oleoyl-(acyl-carrier-protein)] [chloroplast] => holo-[acyl-carrier-protein] [chloroplast] + [GP1005] LPA(18:1(9Z)/0:0), prokaryotic [chloroplastMembrane]. glycerol 3-phosphate acyltransferase (EC 2.3.1.15), encoded by ATJea_1G38690.

MetaCyc:L-glutamine biosynthesis I
- Adenosine 5-triphosphate + Glutamate + Ammonia => Adenosine 5-diphosphate + Orthophosphate + Glutamine + H+, proton in the chloroplast. Gln synthetase (EC 6.3.1.2), encoded by ATJea_5G35950.

MetaCyc:ammonia assimilation cycle I
- Adenosine 5-triphosphate + Glutamate + Ammonia => Adenosine 5-diphosphate + Orthophosphate + Glutamine + H+, proton in the chloroplast. Gln synthetase (EC 6.3.1.2), encoded by ATJea_5G35950.
- NADH + alpha-Ketoglutarate, 2-Oxoglutarate + Glutamine + H+, proton => 2 Glutamate + NAD+ in the chloroplast. L-glutamate:NAD+ oxidoreductase (transaminating) (EC 1.4.1.14), encoded by ATJea_5G52320.

glutamine synthesis
- Adenosine 5-triphosphate + Glutamate + Ammonia => Adenosine 5-diphosphate + Orthophosphate + Glutamine + H+, proton in the chloroplast. Gln synthetase (EC 6.3.1.2), encoded by ATJea_5G35950.

lipid remodeling, heat shock stress
- H2O, water [chloroplast] + [GL0501] MGDG(18:2(9Z,12Z)_18:3(9Z,12Z,15Z)) [chloroplastMembrane] => H+, proton [chloroplast] + [FA0101] FA 18:3(9Z,12Z,15Z) [chloroplastMembrane] + [GL0401] MGMG(0:0/18:2(9Z,12Z)) [chloroplast]. heat Inducible Lipase (EC 3.1.1.-), no gene assigned.

MetaCyc:L-methionine biosynthesis II
- Adenosine 5-triphosphate + Homoserine => Adenosine 5-diphosphate + H+, proton + O-Phosphohomoserine in the chloroplast. H-Ser kinase (EC 2.7.1.39), encoded by ATJea_2G17300.
- 5-Methyltetrahydropteroyltri-L-glutamate + Homocysteine => L-Methionine + Tetrahydropteroyltri-L-glutamate in the chloroplast. 5-Methyltetrahydropteroyltri-L-glutamate:L-homocysteine S-methyltransferase (EC 2.1.1.14), encoded by ATJea_5G28540.

phosphatidic acid synthesis, chloroplast
- [FA0706] 16:0-acp [Hexadecanoyl-[acyl-carrier-protein]] [chloroplast] + [GP1005] LPA(16:0/0:0) [chloroplastMembrane] => holo-[acyl-carrier-protein] [chloroplast] + [GP1001] PA(16:0/16:0) [chloroplastMembrane]. 1-acyl-sn-glycerol-3-phosphate acyltransferase (EC 2.3.1.n4), encoded by ATJea_4G37480.
- [FA0706] 16:0-acp [Hexadecanoyl-[acyl-carrier-protein]] [chloroplast] + [GP1005] LPA(18:1(9Z)/0:0), prokaryotic [chloroplastMembrane] => holo-[acyl-carrier-protein] [chloroplast] + [GP1001] PA(18:1(9Z)/16:0), prokaryotic [chloroplastMembrane]. 1-acyl-sn-glycerol-3-phosphate acyltransferase (EC 2.3.1.n4), encoded by ATJea_4G37480.

MetaCyc:NADP biosynthesis
- Adenosine 5-triphosphate + NAD+ => NADP+ + Adenosine 5-diphosphate + H+, proton in the chloroplast. NAD kinase (EC 2.7.1.23), encoded by ATJea_1G30010.

NADP synthesis
- Adenosine 5-triphosphate + NAD+ => NADP+ + Adenosine 5-diphosphate + H+, proton in the chloroplast. NAD kinase (EC 2.7.1.23), encoded by ATJea_1G30010.

MetaCyc:nitrate reduction II (assimilatory)
- 8 H+, proton + 6 Reduced ferredoxin + Nitrite => 2 H2O, water + 6 Oxidized ferredoxin + Ammonia in the chloroplast. Fd-NO2 reductase (EC 1.7.7.1), encoded by ATJea_2G16100.

nitrate assimilation
- 8 H+, proton + 6 Reduced ferredoxin + Nitrite => 2 H2O, water + 6 Oxidized ferredoxin + Ammonia in the chloroplast. Fd-NO2 reductase (EC 1.7.7.1), encoded by ATJea_2G16100.

phosphatidylglycerophosphate synthesis, chloroplast
- sn-Glycerol 3-phosphate [chloroplast] + [GP1301] CDP-DG(18:1(9Z)/16:0), prokaryotic [chloroplastMembrane] => H+, proton [chloroplast] + Cytidine 5-monophosphate [chloroplast] + [GP0501] PGP(18:1(9Z)/16:0), prokaryotic [chloroplastMembrane]. phosphatidylglycerol-phosphate synthase (EC 2.7.8.5), encoded by ATJea_2G38160.

NAD synthesis
- glycerone phosphate + iminoaspartate => 2 H2O, water + Orthophosphate + H+, proton + quinolinate in the chloroplast. Quinolinate synthase (EC 2.5.1.72), encoded by ATJea_5G49270.
- 2 H+, proton + quinolinate + 5-Phosphoribosyl 1-pyrophosphate => Diphosphate, Pyrophosphate + CO2, carbon dioxide + Nicotinic acid ribonucleotide in the chloroplast. quinolinic acid phosphoribosyltransferase (EC 2.4.2.19), no gene assigned.

MetaCyc:L-glutamate biosynthesis IV
- NADH + alpha-Ketoglutarate, 2-Oxoglutarate + Glutamine + H+, proton => 2 Glutamate + NAD+ in the chloroplast. L-glutamate:NAD+ oxidoreductase (transaminating) (EC 1.4.1.14), encoded by ATJea_5G52320.

MetaCyc:nitric oxide biosynthesis I (plants)
- NADPH + O2, oxygen + L-Arginine + H+, proton => H2O, water + NADP+ + N(omega)-Hydroxyarginine in the chloroplast. L-arginine,NADPH:oxygen oxidoreductase (N-(omega)-hydroxyarginine-forming), encoded by ATJea_3G43190.
- NADPH + 2 O2, oxygen + H+, proton + 2 N(omega)-Hydroxyarginine => 2 H2O, water + NADP+ + 2 L-Citrulline + 2 Nitric oxide in the chloroplast. N-(omega)-Hydroxyarginine,NADPH:oxygen oxidoreductase (nitric-oxide-forming), encoded by ATJea_3G43190.

MetaCyc:glutathione-peroxide redox reactions
- NADPH + H+, proton + Glutathione disulfide => NADP+ + 2 Glutathione in the chloroplast. glutathione:NADP+ oxidoreductase (EC 1.8.1.7), encoded by ATJea_3G50090.
- Hydrogen peroxide + 2 Glutathione => 2 H2O, water + Glutathione disulfide in the chloroplast. glutathione:hydrogen-peroxide oxidoreductase, encoded by ATJea_4G38720. Imported from aragem model, gpr from Uniprot

MetaCyc:urea degradation II
- H2O, water + 2 H+, proton + Urea => CO2, carbon dioxide + 2 Ammonia in the chloroplast. urea amidohydrolase, no gene assigned. Evidence and GPR from Uniprot or BRENDA

MetaCyc:L-methionine degradation I (to L-homocysteine)
- H2O, water + Adenosylhomocysteine => Adenosine + Homocysteine in the chloroplast. S-adenosyl-L-homocysteine hydrolase, no gene assigned. Evidence and GPR from Uniprot or BRENDA

MetaCyc:S-adenosyl-L-methionine salvage II
- H2O, water + Adenosylhomocysteine => Adenosine + Homocysteine in the chloroplast. S-adenosyl-L-homocysteine hydrolase, no gene assigned. Evidence and GPR from Uniprot or BRENDA
- 5-Methyltetrahydropteroyltri-L-glutamate + Homocysteine => L-Methionine + Tetrahydropteroyltri-L-glutamate in the chloroplast. 5-Methyltetrahydropteroyltri-L-glutamate:L-homocysteine S-methyltransferase (EC 2.1.1.14), encoded by ATJea_5G28540.

MetaCyc:glycine degradation
- Serine => Pyruvate + Ammonia in the chloroplast. L-serine ammonia-lyase (EC 4.3.1.19), encoded by ATJea_3G18870.

MetaCyc:L-alanine degradation II (to D-lactate)
- H2O, water + Glutamate + NAD+ => NADH + alpha-Ketoglutarate, 2-Oxoglutarate + H+, proton + Ammonia in the chloroplast. L-glutamate:NAD+ oxidoreductase (deaminating), encoded by ATJea_5G52320. Imported from aragem model, gpr from Uniprot
- NADH + alpha-Ketoglutarate, 2-Oxoglutarate + H+, proton + Ammonia => H2O, water + Glutamate + NAD+ in the chloroplast. L-glutamate:NAD+ oxidoreductase (deaminating) (reversible), encoded by ATJea_5G52320. Imported from aragem model, gpr from Uniprot

MetaCyc:L-glutamate degradation I
- H2O, water + Glutamate + NAD+ => NADH + alpha-Ketoglutarate, 2-Oxoglutarate + H+, proton + Ammonia in the chloroplast. L-glutamate:NAD+ oxidoreductase (deaminating), encoded by ATJea_5G52320. Imported from aragem model, gpr from Uniprot
- NADH + alpha-Ketoglutarate, 2-Oxoglutarate + H+, proton + Ammonia => H2O, water + Glutamate + NAD+ in the chloroplast. L-glutamate:NAD+ oxidoreductase (deaminating) (reversible), encoded by ATJea_5G52320. Imported from aragem model, gpr from Uniprot

MetaCyc:superoxide radicals degradation
- 2 H+, proton + 2 Superoxide => O2, oxygen + Hydrogen peroxide in the chloroplast. superoxide:superoxide oxidoreductase (EC 1.15.1.1), encoded by ATJea_2G27420.
- O2, oxygen + Hydrogen peroxide => 2 H+, proton + 2 Superoxide in the chloroplast. superoxide:superoxide oxidoreductase (reversible) (EC 1.15.1.1), encoded by ATJea_2G27420.

MetaCyc:UDP-alpha-D-glucuronate biosynthesis (from UDP-glucose)
- H2O, water + UDP-Glucose + 2 NAD+ => 2 NADH + UDP-glucuronate in the chloroplast. UDP-glucose:NAD+ 6-oxidoreductase, no gene assigned. Evidence and GPR from Uniprot or BRENDA

Pentose and glucuronate interconversions
- H2O, water + UDP-Glucose + 2 NAD+ => 2 NADH + UDP-glucuronate in the chloroplast. UDP-glucose:NAD+ 6-oxidoreductase, no gene assigned. Evidence and GPR from Uniprot or BRENDA
- Adenosine 5-triphosphate + H+, proton + D-Glucuronate => Adenosine 5-diphosphate + D-Glucuronate 1-phosphate in the chloroplast. ATP:D-glucuronate 1-phosphotransferase, no gene assigned. Evidence and GPR from Uniprot or BRENDA

MetaCyc:UDP-beta-L-rhamnose biosynthesis
- UDP-Glucose + 2 H+, proton => H2O, water + UDP-4-dehydro-6-deoxy-D-glucose in the chloroplast. UDP-glucose 4,6-hydro-lyase (UDP-4-dehydro-6-deoxy-D-glucose-forming), no gene assigned. Evidence and GPR from Uniprot or BRENDA

MetaCyc:malate-oxaloacetate shuttle I
- Malate + NAD+ => NADH + Oxaloacetate + H+, proton in the chloroplast. (S)-malate:NAD+ oxidoreductase (EC 1.1.1.37), encoded by ATJea_3G43270.
- NADH + Oxaloacetate + H+, proton => Malate + NAD+ in the chloroplast. (S)-malate:NAD+ oxidoreductase (reversible) (EC 1.1.1.37), encoded by ATJea_3G43270.

MetaCyc:allantoin degradation to glyoxylate II
- H2O, water + H+, proton + (S)-Ureidoglycine => (S)-Ureidoglycolate + Ammonia in the chloroplast. ureidoglycine aminohydrolase;, no gene assigned. Evidence and GPR from Uniprot or BRENDA
- H2O, water + 2 H+, proton + (S)-Ureidoglycolate => Glyoxylate + CO2, carbon dioxide + 2 Ammonia in the chloroplast. (S)-ureidoglycolate amidohydrolase (decarboxylating), no gene assigned. Evidence and GPR from Uniprot or BRENDA

MetaCyc:L-asparagine degradation I
- H2O, water + L-Asparagine => Aspartate + Ammonia in the chloroplast. L-asparagine amidohydrolase, no gene assigned. Evidence and GPR from Uniprot or BRENDA

MetaCyc:glutathione biosynthesis
- Adenosine 5-triphosphate + Glutamate + Cysteine => Adenosine 5-diphosphate + Orthophosphate + gamma-L-Glutamyl-L-cysteine in the chloroplast. L-glutamate:L-cysteine gamma-ligase (ADP-forming) (EC 6.3.2.2), encoded by ATJea_4G29950.
- Adenosine 5-triphosphate + Glycine + gamma-L-Glutamyl-L-cysteine => Adenosine 5-diphosphate + Orthophosphate + Glutathione + 2 H+, proton in the chloroplast. gamma-L-glutamyl-L-cysteine:glycine ligase (ADP-forming), encoded by ATJea_5G33830. Imported from aragem model, gpr from Uniprot

MetaCyc:L-asparagine biosynthesis I
- H2O, water + Adenosine 5-triphosphate + Aspartate + Glutamine => Adenosine 5-monophosphate + Diphosphate, Pyrophosphate + Glutamate + H+, proton + L-Asparagine in the chloroplast. L-aspartate:L-glutamine amido-ligase (AMP-forming) (EC 6.3.5.4), no gene assigned.

MetaCyc:L-serine biosynthesis II
- Pyruvate + H+, proton + Serine => L-Alanine + Hydroxypyruvate in the chloroplast. L-serine:pyruvate aminotransferase, no gene assigned. Evidence and GPR from Uniprot or BRENDA
- L-Alanine + Hydroxypyruvate => Pyruvate + H+, proton + Serine in the chloroplast. L-serine:pyruvate aminotransferase (reversible), no gene assigned. Evidence and GPR from Uniprot or BRENDA

MetaCyc:L-arginine degradation I (arginase pathway)
- alpha-Ketoglutarate, 2-Oxoglutarate + L-Ornithine + H+, proton => Glutamate + L-glutamic in the chloroplast. L-ornithine:2-oxo-acid aminotransferase, no gene assigned. Evidence and GPR from Uniprot or BRENDA
- Glutamate + L-glutamic => alpha-Ketoglutarate, 2-Oxoglutarate + L-Ornithine + H+, proton in the chloroplast. L-ornithine:2-oxo-acid aminotransferase (reversible), no gene assigned. Evidence and GPR from Uniprot or BRENDA

MetaCyc:L-ornithine biosynthesis II
- alpha-Ketoglutarate, 2-Oxoglutarate + L-Ornithine + H+, proton => Glutamate + L-glutamic in the chloroplast. L-ornithine:2-oxo-acid aminotransferase, no gene assigned. Evidence and GPR from Uniprot or BRENDA
- Glutamate + L-glutamic => alpha-Ketoglutarate, 2-Oxoglutarate + L-Ornithine + H+, proton in the chloroplast. L-ornithine:2-oxo-acid aminotransferase (reversible), no gene assigned. Evidence and GPR from Uniprot or BRENDA

MetaCyc:pyruvate fermentation to (S)-lactate
- (S)-Lactate + NAD+ => NADH + Pyruvate + 2 H+, proton in the chloroplast. (S)-lactate:NAD+ oxidoreductase, no gene assigned. Evidence and GPR from Uniprot or BRENDA
- NADH + Pyruvate + 2 H+, proton => (S)-Lactate + NAD+ in the chloroplast. (S)-lactate:NAD+ oxidoreductase (reversible), no gene assigned. Evidence and GPR from Uniprot or BRENDA

MetaCyc:4-aminobutanoate degradation IV
- H2O, water + Succinate semialdehyde + NAD+ => NADH + Succinate + H+, proton in the chloroplast. succinate-semialdehyde:NAD+ oxidoreductase, no gene assigned. Evidence and GPR from Uniprot or BRENDA

MetaCyc:glycine biosynthesis
- L-Threonine => Glycine + Acetaldehyde in the chloroplast. L-threonine acetaldehyde-lyase (glycine-forming), no gene assigned. Evidence and GPR from Uniprot or BRENDA
- Glycine + Acetaldehyde => L-Threonine in the chloroplast. L-threonine acetaldehyde-lyase (glycine-forming) (reversible), no gene assigned. Evidence and GPR from Uniprot or BRENDA

MetaCyc:D-mannose degradation I
- 2 H+, proton + D-Mannose 6-phosphate => D-Fructose 6-phosphate in the chloroplast. D-mannose-6-phosphate aldose-ketose-isomerase, no gene assigned. Evidence and GPR from Uniprot or BRENDA

MetaCyc:mannitol biosynthesis
- 2 H+, proton + D-Mannose 6-phosphate => D-Fructose 6-phosphate in the chloroplast. D-mannose-6-phosphate aldose-ketose-isomerase, no gene assigned. Evidence and GPR from Uniprot or BRENDA
- NADPH + 3 H+, proton + D-Mannose 6-phosphate => NADP+ + D-Mannitol 1-phosphate in the chloroplast. D-mannitol-1-phosphate:NADP+ 6-oxidoreductase, no gene assigned. Evidence and GPR from Uniprot or BRENDA

MetaCyc:mannitol degradation II
- 2 H+, proton + D-Mannose 6-phosphate => D-Fructose 6-phosphate in the chloroplast. D-mannose-6-phosphate aldose-ketose-isomerase, no gene assigned. Evidence and GPR from Uniprot or BRENDA

Aminobenzoate degradation
- NADPH + O2, oxygen + H+, proton + Phenol => H2O, water + NADP+ + Catechol in the chloroplast. phenol,NADPH:oxogen oxidoreductase (2-hydroxylating), no gene assigned. Evidence and GPR from Uniprot or BRENDA

MetaCyc:trehalose biosynthesis I
- UDP-Glucose + D-Glucose 6-phosphate => Uridine diphosphate + H+, proton + alpha,alpha'-Trehalose 6-phosphate in the chloroplast. UDP-glucose:D-glucose-6-phosphate 1-alpha-D-glucosyltransferase, no gene assigned. Evidence and GPR from Uniprot or BRENDA

MetaCyc:glycerol-3-phosphate shuttle
- NADH + H+, proton + glycerone phosphate => sn-Glycerol 3-phosphate + NAD+ in the chloroplast. sn-Glycerol-3-phosphate:NAD+ 2-oxidoreductase (EC 1.1.1.8), no gene assigned.

MetaCyc:glycerol degradation I
- Adenosine 5-triphosphate + Glycerol => Adenosine 5-diphosphate + H+, proton + sn-Glycerol 3-phosphate in the chloroplast. ATP:glycerol 3-phosphotransferase, no gene assigned. Evidence and GPR from Uniprot or BRENDA
- Adenosine 5-diphosphate + H+, proton + sn-Glycerol 3-phosphate => Adenosine 5-triphosphate + Glycerol in the chloroplast. ATP:glycerol 3-phosphotransferase (reversible), no gene assigned. Evidence and GPR from Uniprot or BRENDA

MetaCyc:GDP-L-fucose biosynthesis I (from GDP-D-mannose)
- GDP-mannose => H2O, water + GDP-4-dehydro-6-deoxy-D-mannose in the chloroplast. GDP-alpha-D-mannose 4,6-hydro-lyase (GDP-4-dehydro-alpha-D-rhamnose-forming);, no gene assigned. Evidence and GPR from Uniprot or BRENDA

MetaCyc:L-cysteine biosynthesis I
- O-Acetyl-L-serine + Hydrosulfide => Acetate + Cysteine in the chloroplast. O3-acetyl-L-serine:hydrogen-sulfide 2-amino-2-carboxyethyltransferase; (EC 2.5.1.47), encoded by ATJea_2G42750.

MetaCyc:glutathione degradation
- H2O, water + Cys-Gly => Glycine + Cysteine in the chloroplast. L-cysteinylglycine dipeptidase, encoded by ATJea_4G37800. Imported from aragem model, gpr from Uniprot
- H2O, water + Cys-Gly => Glycine + Cysteine in the chloroplast. L-cysteinylglycine dipeptidase, encoded by ATJea_4G37810. Imported from aragem model, gpr from Uniprot

MetaCyc:pyrimidine nucleobases salvage I
- Diphosphate, Pyrophosphate + Uridine 5-phosphate => 5-Phosphoribosyl 1-pyrophosphate + Uracil in the chloroplast. UMP:diphosphate phospho-alpha-D-ribosyltransferase, encoded by ATJea_3G49380.
- 5-Phosphoribosyl 1-pyrophosphate + Uracil => Diphosphate, Pyrophosphate + Uridine 5-phosphate in the chloroplast. UMP:diphosphate phospho-alpha-D-ribosyltransferase (reversible), encoded by ATJea_3G49380.

MetaCyc:pyrimidine salvage pathway
- Diphosphate, Pyrophosphate + Uridine 5-phosphate => 5-Phosphoribosyl 1-pyrophosphate + Uracil in the chloroplast. UMP:diphosphate phospho-alpha-D-ribosyltransferase, encoded by ATJea_3G49380.
- 5-Phosphoribosyl 1-pyrophosphate + Uracil => Diphosphate, Pyrophosphate + Uridine 5-phosphate in the chloroplast. UMP:diphosphate phospho-alpha-D-ribosyltransferase (reversible), encoded by ATJea_3G49380.

MetaCyc:adenosine deoxyribonucleotides de novo biosynthesis I
- Adenosine 5-triphosphate + dADP => Adenosine 5-diphosphate + dATP in the chloroplast. ATP:dADP phosphotransferase (EC 2.7.4.6), encoded by ATJea_5G62020.

MetaCyc:phytate degradation I
- H2O, water + Inositol 1-phosphate => Orthophosphate + 2 H+, proton + myo-Inositol in the chloroplast. 1D-myo-inositol 1-phosphate phosphohydrolase, encoded by ATJea_1G37860. Imported from aragem model, gpr from Uniprot

MetaCyc:D-myo-inositol (1,4,5)-trisphosphate degradation
- H2O, water + myo-Inositol 4-phosphate => Orthophosphate + 2 H+, proton + myo-Inositol in the chloroplast. 1D-myo-inositol 4-phosphate phosphohydrolase, encoded by ATJea_1G37860. Imported from aragem model, gpr from Uniprot

MetaCyc:myo-inositol biosynthesis
- H2O, water + 1D-myo-Inositol 3-phosphate => Orthophosphate + 2 H+, proton + myo-Inositol in the chloroplast. 1D-myo-inositol 3-phosphate phosphohydrolase, encoded by ATJea_1G37860. Imported from aragem model, gpr from Uniprot

MetaCyc:photosynthesis light reactions I (plastocyanin)
- NADP+ + H+, proton + 2 Reduced ferredoxin => NADPH + 2 Oxidized ferredoxin in the chloroplast. Ferredoxin:NADP+ oxidoreductase (EC 1.18.1.2), encoded by ATJea_1G28540 and ATJea_5G64960.
- NADPH + 2 Oxidized ferredoxin => NADP+ + H+, proton + 2 Reduced ferredoxin in the chloroplast. Ferredoxin:NADP+ oxidoreductase (reversible) (EC 1.18.1.2), encoded by ATJea_1G28540 and ATJea_5G64960.

MetaCyc:guanine and guanosine salvage III
- Adenosine 5-triphosphate + H+, proton + Guanosine => Adenosine 5-diphosphate + GMP in the chloroplast. ATP:guanosine 5'-phosphotransferase, no gene assigned. Evidence and GPR from Uniprot or BRENDA

MetaCyc:homocysteine and cysteine interconversion
- Homocysteine + Serine => H2O, water + Cystathionine in the chloroplast. L-serine hydro-lyase (adding homocysteine; L-cystathionine-forming), encoded by ATJea_2G42750. Evidence and GPR from Uniprot or BRENDA
- H2O, water + Cystathionine => Homocysteine + Serine in the chloroplast. L-serine hydro-lyase (adding homocysteine; L-cystathionine-forming) (reversible), encoded by ATJea_2G42750. Evidence and GPR from Uniprot or BRENDA

MetaCyc:ketogenesis
- (S)-3-Hydroxy-3-methylglutaryl-CoA => [FA0705] CoA 2:0 [Acetyl coenzyme A] + 4 H+, proton + Acetoacetate in the chloroplast. (S)-3-hydroxy-3-methylglutaryl-CoA acetoacetate-lyase (acetyl-CoA-forming), no gene assigned. Evidence and GPR from Uniprot or BRENDA
- H2O, water + [FA0705] CoA 2:0 [Acetyl coenzyme A] + Acetoacetyl-CoA => (S)-3-Hydroxy-3-methylglutaryl-CoA + CoA in the chloroplast. acetyl-CoA:acetoacetyl-CoA C-acetyltransferase (thioester-hydrolysing, carboxymethyl-forming), no gene assigned. Evidence and GPR from Uniprot or BRENDA

Styrene degradation
- 2 H+, proton + Acetoacetate + Fumarate => H2O, water + 4-Fumarylacetoacetate in the chloroplast. 4-fumarylacetoacetate fumarylhydrolase, no gene assigned. Evidence and GPR from Uniprot or BRENDA
- H2O, water + H+, proton + Acrylamide => Acrylic acid + Ammonia in the chloroplast. AMID5, no gene assigned. Evidence and GPR from Uniprot or BRENDA

MetaCyc:UDP-alpha-D-xylose biosynthesis
- UDP-glucuronate => UDP-D-xylose + CO2, carbon dioxide in the chloroplast. UDP-D-glucuronate carboxy-lyase (UDP-D-xylose-forming), no gene assigned. Evidence and GPR from Uniprot or BRENDA

MetaCyc:UDP-alpha-D-galacturonate biosynthesis I (from UDP-D-glucuronate)
- UDP-glucuronate => UDP-D-galacturonate in the chloroplast. UDP-glucuronate 4-epimerase, no gene assigned. Evidence and GPR from Uniprot or BRENDA
- UDP-D-galacturonate => UDP-glucuronate in the chloroplast. UDP-glucuronate 4-epimerase (reversible), no gene assigned. Evidence and GPR from Uniprot or BRENDA